Path2Models BMID000000140651: Methane metabolism
Organism: Mycoplasma crocodyli (strain ATCC 51981 / MP145)
15 reactions and 21 genes.
The model assigns no subsystems; reactions are grouped by the KEGG pathway of their KEGG reaction, so a group may be only a fragment of its pathway. Arrows are two-way because the pipeline did not curate directions.

1. D-fructose-1,6-bisphosphate D-glyceraldehyde-3-phosphate-lyase (glycerone-phosphate-forming) (MNXR2184_i), EC 4.1.2.13
   D-fructofuranose 1,6-bisphosphate(4-) <=> D-glyceraldehyde 3-phosphate + glycerone phosphate  (intracellular)
   Genes: MCRO_0603 or MetaCyc_GI47_592_MONOMER

2. ATP:glycerone phosphotransferase (MNXR1537_i), EC 2.7.1.29
   H(+) + ADP + glycerone phosphate <=> ATP + glycerone  (intracellular)
   Genes: MCRO_0436 or MCRO_0437

3. 2-Phospho-D-glycerate 2,3-phosphomutase (MNXR4195_i), EC 5.4.2.1, 5.4.2.4
   3-phospho-D-glycerate <=> 2-phospho-D-glycerate  (intracellular)
   Genes: MCRO_0032 or MetaCyc_GI47_32_MONOMER

4. 2-phospho-D-glycerate hydro-lyase (phosphoenolpyruvate-forming) (MNXR1898_i), EC 4.2.1.11
   H2O + phosphoenolpyruvate <=> 2-phospho-D-glycerate  (intracellular)
   Genes: MCRO_0018 or MetaCyc_GI47_18_MONOMER

5. ATP:D-fructose-6-phosphate 1-phosphotransferase (MNXR39694_i), EC 2.7.1.11
   H(+) + D-fructofuranose 1,6-bisphosphate(4-) + ADP <=> ATP + beta-D-fructofuranose 6-phosphate(2-)  (intracellular)
   Genes: MCRO_0483 or MetaCyc_GI47_474_MONOMER

6. D-Fructose-1,6-bisphosphate 1-phosphohydrolase (MNXR39683_i), EC 3.1.3.11
   H2O + D-fructofuranose 1,6-bisphosphate(4-) <=> beta-D-fructofuranose 6-phosphate(2-) + phosphate  (intracellular)
   Genes: MCRO_0483

7. acetyl-CoA:phosphate acetyltransferase (MNXR4502_i), EC 2.3.1.8
   CoA + acetyl phosphate(2-) <=> acetyl-CoA(4-) + phosphate  (intracellular)
   Genes: MCRO_0529 or MetaCyc_GI47_519_MONOMER

8. pyruvate:ferredoxin 2-oxidoreductase (CoA-acetylating) (MNXR56605_i), EC 1.2.7.-, 1.2.7.1
   H(+) + CO(2) + reduced ferredoxin + acetyl-CoA(4-) <=> CoA + oxidized ferredoxin + pyruvate  (intracellular)
   Genes: MCRO_0410 or MCRO_0411 or MCRO_0412 or MCRO_0413

9. ATP:pyruvate,water phosphotransferase (MNXR4414_i), EC 2.7.9.2
   H2O + pyruvate + ATP <=> 2 H(+) + AMP + phosphoenolpyruvate + phosphate  (intracellular)
   Genes: MCRO_0524

10. Acetate:CoA ligase (AMP-forming) (MNXR453_i), EC 6.2.1.1
   diphosphate(3-) + AMP + acetyl-CoA(4-) <=> CoA + acetate + ATP  (intracellular)

11. ATP:acetate phosphotransferase (MNXR390_i), EC 2.7.2.1, 2.7.2.15
   acetyl phosphate(2-) + ADP <=> acetate + ATP  (intracellular)
   Genes: MCRO_0528 or MetaCyc_GI47_518_MONOMER

12. (S)-malate:NAD+ oxidoreductase (MNXR3464_i), EC 1.1.1.299, 1.1.1.37, 1.1.1.38
   H(+) + NADH(2-) + oxaloacetate <=> NAD(+) + (S)-malate  (intracellular)

13. 5,10-Methylenetetrahydrofolate:glycine hydroxymethyltransferase (MNXR2619_i), EC 2.1.2.1
   (6R)-5,10-methylenetetrahydrofolate + H2O + glycine <=> L-serine + (6S)-5,6,7,8-tetrahydrofolate  (intracellular)
   Genes: MCRO_0311 or MetaCyc_GI47_307_MONOMER

14. 5,10-methylenetetrahydromethanopterin:glycine hydroxymethyltransferase (MNXR18595_i), EC 2.1.2.-, 2.1.2.1
   H2O + glycine + 5,10-methylenetetrahydromethanopterin(3-) <=> L-serine + 5,6,7,8-tetrahydromethanopterin(3-)  (intracellular)
   Genes: MCRO_0311

15. L-Serine:glyoxylate aminotransferase (MNXR5465_i), EC 2.6.1.45
   L-serine + glyoxylate <=> glycine + 3-hydroxypyruvate  (intracellular)
   Genes: MCRO_0311